Cardiolipin Biosynthesis CL(16:1(9Z)/18:0/18:1(11Z)/20:3(8Z,11Z,14Z)) (SMP0084038, PW085056)

Organism: Caenorhabditis elegans
Category: Metabolic

Summary:
Cardiolipin (CL) is an important component of the inner mitochondrial membrane where it constitutes about 20% of the total lipid composition. It is essential for the optimal function of numerous enzymes that are involved in mitochondrial energy metabolism (Wikipedia). Cardiolipin biosynthesis occurs mainly in the mitochondria, but there also exists an alternative synthesis route for CDP-diacylglycerol that takes place in the endoplasmic reticulum. This second route may supplement this pathway. All membrane-localized enzymes are coloured dark green in the image. First, dihydroxyacetone phosphate (or glycerone phosphate) from glycolysis is used by the cytosolic enzyme glycerol-3-phosphate dehydrogenase [NAD(+)] to synthesize sn-glycerol 3-phosphate. Second, the mitochondrial outer membrane enzyme glycerol-3-phosphate acyltransferase esterifies an acyl-group to the sn-1 position of sn-glycerol 3-phosphate to form 1-acyl-sn-glycerol 3-phosphate (lysophosphatidic acid or LPA). Third, the enzyme 1-acyl-sn-glycerol-3-phosphate acyltransferase converts LPA into phosphatidic acid (PA or 1,2-diacyl-sn-glycerol 3-phosphate) by esterifying an acyl-group to the sn-2 position of the glycerol backbone. PA is then transferred to the inner mitochondrial membrane to continue cardiolipin synthesis. Fourth, magnesium-dependent phosphatidate cytidylyltransferase catalyzes the conversion of PA into CDP-diacylglycerol. Fifth, CDP-diacylglycerol--glycerol-3-phosphate 3-phosphatidyltransferase synthesizes phosphatidylglycerophosphate (PGP). Sixth, phosphatidylglycerophosphatase and protein-tyrosine phosphatase dephosphorylates PGP to form phosphatidylglycerol (PG). Last, cardiolipin synthase catalyzes the synthesis of cardiolipin by transferring a phosphatidyl group from a second CDP-diacylglycerol to PG.

Proteins:
Probable glycerol-3-phosphate dehydrogenase 2 (gpdh-2, P34517); Probable cardiolipin synthase (CMP-forming) (crls-1, O01916); Uncharacterized protein (F13D11.3, Q19388); CDP-diacylglycerol--glycerol-3-phosphate 3-phosphatidyltransferase (pgs-1, Q9BL79); Phosphatidate cytidylyltransferase (cdgs-1, P53439); Putative 1-acyl-sn-glycerol-3-phosphate acyltransferase acl-1 (acl-1, Q93841); Probable glycerol-3-phosphate acyltransferase, mitochondrial (acl-6, Q22949)

Metabolites:
CDP-DG(16:1(9Z)/18:0); CDP-DG(18:1(11Z)/20:3(8Z,11Z,14Z)); CL(16:1(9Z)/18:0/18:1(11Z)/20:3(8Z,11Z,14Z)); Coenzyme A; Cytidine monophosphate; Cytidine triphosphate; Dihydroxyacetone phosphate; Glycerol 3-phosphate; Hydrogen Ion; LPA(16:1(9Z)/0:0); NAD; NADH; PA(16:1(9Z)/18:0); PG(16:1(9Z)/18:0); PGP(16:1(9Z)/18:0); Palmitoleyl-CoA; Phosphate; Pyrophosphate; Stearoyl-CoA; Water

Reactions and transport:
1. NADH + Dihydroxyacetone phosphate + Hydrogen Ion => NAD + Glycerol 3-phosphate; catalysed by Glycerol-3-phosphate dehydrogenase [NAD(+)], cytoplasmic (gpdh-2)
2. Palmitoleyl-CoA + Glycerol 3-phosphate => Coenzyme A + LPA(16:1(9Z)/0:0); catalysed by Probable glycerol-3-phosphate acyltransferase, mitochondrial (acl-6)
3. Stearoyl-CoA + LPA(16:1(9Z)/0:0) => Coenzyme A + PA(16:1(9Z)/18:0); catalysed by Putative 1-acyl-sn-glycerol-3-phosphate acyltransferase acl-1 (acl-1)
4. Transport: PA(16:1(9Z)/18:0) [Mitochondrial Outer Membrane] => PA(16:1(9Z)/18:0) [Mitochondrial Inner Membrane]
5. PA(16:1(9Z)/18:0) + Cytidine triphosphate => Pyrophosphate + CDP-DG(16:1(9Z)/18:0); catalysed by Phosphatidate cytidylyltransferase (cdgs-1); EC 2.7.7.41
6. CDP-DG(16:1(9Z)/18:0) + Glycerol 3-phosphate => PGP(16:1(9Z)/18:0) + Cytidine monophosphate; catalysed by CDP-diacylglycerol--glycerol-3-phosphate 3-phosphatidyltransferase (pgs-1); EC 2.7.8.5
7. PGP(16:1(9Z)/18:0) + Water => PG(16:1(9Z)/18:0) + Phosphate; catalysed by Uncharacterized protein (F13D11.3)
8. CDP-DG(18:1(11Z)/20:3(8Z,11Z,14Z)) + PG(16:1(9Z)/18:0) => Cytidine monophosphate + CL(16:1(9Z)/18:0/18:1(11Z)/20:3(8Z,11Z,14Z)); catalysed by Probable cardiolipin synthase (CMP-forming) (crls-1)

Linked pathways:
Glycolysis via Dihydroxyacetone phosphate